A KEGG organism pathway
Organism: Riemerella anatipestifer RA-CH-1 (Prokaryotes > Bacteria > Bacteroidota > Riemerella)
Genes are placed on KEGG's reference pathway by orthology. The organism may not use every step.

Genes
* B739_0997: Enolase [K01689; EC 4.2.1.11]
* B739_1254: Polyribonucleotide nucleotidyltransferase (polynucleotide phosphorylase) [K00962; EC 2.7.7.8]
* B739_1562: Superfamily II DNA and RNA helicase [K11927; EC 5.6.2.7]
* B739_1629: Superfamily II DNA and RNA helicase [K11927; EC 5.6.2.7]
* B739_0712: hypothetical protein [K12573; EC 3.1.13.1]
* B739_1765: Superfamily II DNA and RNA helicase [K05592; EC 5.6.2.7]
* B739_1251: Superfamily II DNA helicase [K03654; EC 5.6.2.4]
* B739_2025: Superfamily II DNA helicase [K03654; EC 5.6.2.4]
* B739_0394: Transcription termination factor [K03628]
* B739_1868: putative HD superfamily hydrolase [K18682; EC 3.1.-.-]
* B739_1344: 6-phosphofructokinase [K00850; EC 2.7.1.11]
* B739_1551: Molecular chaperone [K04043]
* B739_2165: hypothetical protein [K04043]
* B739_1700: Chaperonin GroEL (HSP60 family) [K04077; EC 5.6.1.7]
* B739_1413: Polyphosphate kinase [K00937; EC 2.7.4.1]
* B739_1539: hypothetical protein [K22468; EC 2.7.4.34]
* B739_1538: hypothetical protein [K22468; EC 2.7.4.34]
* B739_0040: hypothetical protein [K00970; EC 2.7.7.19]

Name of this pathway: RNA degradation - Riemerella anatipestifer RA-CH-1
KEGG pathway rag03018
Class: Genetic Information Processing > Folding, sorting and degradation

The correct processing, quality control and turnover of cellular RNA molecules are critical to many aspects in the expression of genetic information. In eukaryotes, two major pathways of mRNA decay exist and both pathways are initiated by poly(A) shortening of the mRNA. In the 5' to 3' pathway, this is followed by decapping which then permits the 5' to 3' exonucleolytic degradation of transcripts. In the 3' to 5' pathway, the exosome, a large multisubunit complex, plays a key role. The exosome exists in archaeal cells, too. In bacteria, endoribonuclease E, a key enzyme involved in RNA decay and processing, organizes a protein complex called degradosome. RNase E or R interacts with the phosphate-dependent exoribonuclease polynucleotide phosphorylase, DEAD-box helicases, and additional factors in the RNA-degrading complex.
